One subsystem of AOryzifermentans (Anna-cell/mimeco), a genome-scale metabolic model of an organism or community that the file does not name: 3 reactions and 3 genes.

- H2O + NAD + 2-Aminomuconate semialdehyde <=> 3 H+ + NADH + o-Aminomuconate in the cytosol. 2-Aminomuconate semialdehyde:NAD+ 6-oxidoreductase (EC 1.2.1.32), encoded by WP_063353568.1 or WP_089179393.1.
- H2O + H+ + o-Aminomuconate => NH3 + 4-Oxalocrotonate in the cytosol. 2-aminomuconate aminohydrolase (EC 3.5.99.5), encoded by WP_089179407.1.
- H2O + NAD + 2-Hydroxy-5-methyl-cis,cis-muconic semialdehyde <=> 2 H+ + NADH + 2-Hydroxy-5-methyl-cis,cis-muconate in the cytosol. 2-hydroxy-5-methyl-cis,cis-muconic semialdehyde:NAD+ 6-oxidoreductase (EC 1.2.1.32), encoded by WP_063353568.1 or WP_089179393.1.

Genes: WP_089179407.1, WP_063353568.1, WP_089179393.1

Subsystem: 2-amino-3-carboxymuconate semialdehyde degradation to 2-hydroxypentadienoate